wax esters biosynthesis II in an organism or community that the file does not name
Subsystem of filtered-Reactions.tbl (DriesClose/Validation-PaRMMoSaHN), a genome-scale metabolic model of an organism or community that the file does not name. It holds 33 reactions.

- ATP + CoA + Butyrate → H+ + AMP + PPi + Butyryl-CoA in the cytosol. Butanoate:CoA ligase (AMP-forming) (EC 6.2.1.3), no gene assigned.
- ATP + CoA + Palmitate → H+ + AMP + PPi + Palmitoyl-CoA in the cytosol. Palmitate:CoA ligase (AMP-forming) (EC 6.2.1.3), no gene assigned.
- ATP + CoA + fa1 → AMP + PPi + fa1coa in the cytosol. FACOAL140(ISO) (EC 6.2.1.3), no gene assigned.
- ATP + CoA + fa4 → AMP + PPi + fa4coa in the cytosol. FACOAL150(anteiso) (EC 6.2.1.3), no gene assigned.
- ATP + CoA + fa3 → AMP + PPi + fa3coa in the cytosol. FACOAL150(ISO) (EC 6.2.1.3), no gene assigned.
- ATP + CoA + fa6 → AMP + PPi + fa6coa in the cytosol. FACOAL160(ISO) (EC 6.2.1.3), no gene assigned.
- ATP + CoA + fa12 → AMP + PPi + fa12coa in the cytosol. FACOAL170(anteiso) (EC 6.2.1.3), no gene assigned.
- ATP + CoA + fa11 → AMP + PPi + fa11coa in the cytosol. FACOAL170(ISO) (EC 6.2.1.3), no gene assigned.
- ATP + CoA + Myristic acid → H+ + AMP + PPi + Myristoyl-CoA in the cytosol. acyl-coenzyme A ligase (EC 6.2.1.3), no gene assigned.
- ATP [cytosol] + CoA [cytosol] + H+ [extracellular space] + Decanoate [extracellular space] → 2 H+ [cytosol] + AMP [cytosol] + PPi [cytosol] + Decanoyl-CoA [cytosol]. fatty-acid-CoA ligase (decanoate transport via vectoral Co-A coupling) (EC 6.2.1.3), no gene assigned.
- ATP [cytosol] + CoA [cytosol] + H+ [extracellular space] + ddca [extracellular space] → 2 H+ [cytosol] + AMP [cytosol] + PPi [cytosol] + Lauroyl-CoA [cytosol]. fatty-acid-CoA ligase (dodecanoate transport via vectoral Co-A coupling) (EC 6.2.1.3), no gene assigned.
- ATP [cytosol] + CoA [cytosol] + H+ [extracellular space] + Myristic acid [extracellular space] → 2 H+ [cytosol] + AMP [cytosol] + PPi [cytosol] + Myristoyl-CoA [cytosol]. fatty-acid-CoA ligase (tetradecanoate transport via vectoral Co-A coupling) (EC 6.2.1.3), no gene assigned.
- ATP [cytosol] + CoA [cytosol] + H+ [extracellular space] + tetradecenoate [extracellular space] → H+ [cytosol] + AMP [cytosol] + PPi [cytosol] + Tetradecenoyl-CoA [cytosol]. fatty-acid-CoA ligase (tetradecenoate transport via vectoral Co-A coupling) (EC 6.2.1.3), no gene assigned.
- ATP [cytosol] + CoA [cytosol] + H+ [extracellular space] + Palmitate [extracellular space] → 2 H+ [cytosol] + AMP [cytosol] + PPi [cytosol] + Palmitoyl-CoA [cytosol]. fatty-acid-CoA ligase (hexadecanoate transport via vectoral Co-A coupling) (EC 6.2.1.3), no gene assigned.
- ATP [cytosol] + CoA [cytosol] + H+ [extracellular space] + hexadecenoate [extracellular space] → H+ [cytosol] + AMP [cytosol] + PPi [cytosol] + Hexadecenoyl-CoA [cytosol]. fatty-acid-CoA ligase (hexadecenoate transport via vectoral Co-A coupling) (EC 6.2.1.3), no gene assigned.
- ATP [cytosol] + CoA [cytosol] + H+ [extracellular space] + ocdca [extracellular space] → 2 H+ [cytosol] + AMP [cytosol] + PPi [cytosol] + strcoa [cytosol]. fatty-acid-CoA ligase (octadecanoate transport via vectoral Co-A coupling) (EC 6.2.1.3), no gene assigned.
- ATP [cytosol] + CoA [cytosol] + H+ [extracellular space] + octadecenoate [extracellular space] → H+ [cytosol] + AMP [cytosol] + PPi [cytosol] + Octadecenoyl-CoA [cytosol]. fatty-acid-CoA ligase (octadecenoate transport via vectoral Co-A coupling) (EC 6.2.1.3), no gene assigned.
- ATP [cytosol] + CoA [cytosol] + H+ [extracellular space] + Hexanoate [extracellular space] → 2 H+ [cytosol] + AMP [cytosol] + PPi [cytosol] + Hexanoyl-CoA [cytosol]. fatty-acid-CoA ligase (hexanoate transport via vectoral Co-A coupling) (EC 6.2.1.3), no gene assigned.
- ATP [cytosol] + CoA [cytosol] + H+ [extracellular space] + octanoate [extracellular space] → 2 H+ [cytosol] + AMP [cytosol] + PPi [cytosol] + Octanoyl-CoA [cytosol]. fatty-acid-CoA ligase (octanoate transport via vectoral Co-A coupling) (EC 6.2.1.3), no gene assigned.
- ATP + CoA + octanoate → H+ + AMP + PPi + Octanoyl-CoA in the cytosol. octanoyl-CoA ligase (EC 6.2.1.3), no gene assigned.
- ATP + CoA + octadecynoate → AMP + PPi + Octadecynoyl-CoA in the cytosol. fatty-acid--CoA ligase (octadecynoate) (EC 6.2.1.3), no gene assigned.
- ATP + CoA + ocdca → H+ + AMP + PPi + strcoa in the cytosol. acyl-coenzyme A ligase (EC 6.2.1.3), no gene assigned.
- ATP + CoA + ddca → H+ + AMP + PPi + Lauroyl-CoA in the cytosol. acyl-coenzyme A ligase (EC 6.2.1.3), no gene assigned.
- ATP + CoA + Decanoate → H+ + AMP + PPi + Decanoyl-CoA in the cytosol. fatty-acid--CoA ligase (decanoate), peroxisomal (EC 6.2.1.3), no gene assigned.
- ATP + CoA + Fatty acid (Iso-C16:1) ⇌ H+ + AMP + PPi + Iso-C16:1 CoA in the cytosol. fatty-acid--CoA ligase (Iso-C16:1) (EC 6.2.1.3), no gene assigned.
- ATP + CoA + Fatty acid (Anteiso-C17:1) ⇌ H+ + AMP + PPi + Anteiso-C17:1 CoA in the cytosol. fatty-acid--CoA ligase (anteiso-C17:1) (EC 6.2.1.3), no gene assigned.
- ATP + CoA + Fatty acid (Iso-C17:1) ⇌ H+ + AMP + PPi + Iso-C17:1 CoA in the cytosol. fatty-acid--CoA ligase (Iso-C17:1) (EC 6.2.1.3), no gene assigned.
- ATP + CoA + fa1 → AMP + PPi + Iso-C14:0 CoA in the cytosol. fatty-acid--CoA ligase (Iso-C14:0) (EC 6.2.1.3), no gene assigned.
- ATP + CoA + fa4 → AMP + PPi + Anteiso-C15:0 CoA in the cytosol. fatty-acid--CoA ligase (anteiso-C15:0) (EC 6.2.1.3), no gene assigned.
- ATP + CoA + fa3 → AMP + PPi + Iso-C15:0 CoA in the cytosol. fatty-acid--CoA ligase (Iso-C15:0) (EC 6.2.1.3), no gene assigned.
- ATP + CoA + fa6 → AMP + PPi + Iso-C16:0 CoA in the cytosol. fatty-acid--CoA ligase (Iso-C16:0) (EC 6.2.1.3), no gene assigned.
- ATP + CoA + fa11 → AMP + PPi + Iso-C17:0 CoA in the cytosol. fatty-acid--CoA ligase (Iso-C17:0) (EC 6.2.1.3), no gene assigned.
- ATP + CoA + Oleate → H+ + AMP + PPi + cis-octadec-9-enoyl-coa in the cytosol. acyl coa transferase (c18:1(c9)) (EC 6.2.1.3), no gene assigned.